Path2Models BMID000000142643: genome-scale metabolic model of Nostoc sp. (strain ATCC 29411 / PCC 7524)
Generated automatically from KEGG and MetaCyc with the SuBliMinaL Toolbox for the Path2Models project (PMID 24180668). The file also holds 947 placeholder transport steps without genes, one for each metabolite, which are not listed.

The model has 880 reactions, 1836 metabolites and 622 genes. Metabolites by compartment: intracellular 902, extracellular 901, biomass 33.
The model assigns no subsystems; reactions are grouped by the KEGG pathway of their KEGG reaction, so a group may be only a fragment of its pathway. Arrows are two-way because the pipeline did not curate directions.

Subsystems (reactions, genes):
- Purine metabolism: 71, 62
- Porphyrin and chlorophyll metabolism: 63, 60
- Fatty acid biosynthesis: 45, 16
- Pyrimidine metabolism: 38, 40
- Glycolysis / Gluconeogenesis: 35, 42
- Amino sugar and nucleotide sugar metabolism: 35, 34
- Arginine and proline metabolism: 35, 29
- Alanine, aspartate and glutamate metabolism: 31, 27
- Pyruvate metabolism: 29, 37
- Phenylalanine, tyrosine and tryptophan biosynthesis: 29, 26
- Ubiquinone and other terpenoid-quinone biosynthesis: 26, 21
- Citrate cycle (TCA cycle): 24, 19
- Glycine, serine and threonine metabolism: 24, 22
- Valine, leucine and isoleucine biosynthesis: 24, 13
- Carotenoid biosynthesis: 24, 9
- Aminoacyl-tRNA biosynthesis: 23, 27
- Methane metabolism: 22, 44
- Cysteine and methionine metabolism: 22, 24
- Carbon fixation in photosynthetic organisms: 21, 24
- Pentose phosphate pathway: 20, 20
- Carbon fixation pathways in prokaryotes: 19, 34
- Glyoxylate and dicarboxylate metabolism: 19, 22
- One carbon pool by folate: 19, 12
- Pantothenate and CoA biosynthesis: 19, 16
- Folate biosynthesis: 19, 20
- Reactions with no subsystem: 18, 32
- Terpenoid backbone biosynthesis: 18, 13
- Starch and sucrose metabolism: 16, 21
- Peptidoglycan biosynthesis: 14, 11
- Nicotinate and nicotinamide metabolism: 14, 14
- Biotin metabolism: 14, 10
- Fructose and mannose metabolism: 13, 14
- Nitrogen metabolism: 13, 16
- Lysine biosynthesis: 13, 15
- Glutathione metabolism: 12, 17
- Glycerolipid metabolism: 11, 10
- Glycerophospholipid metabolism: 11, 9
- Valine, leucine and isoleucine degradation: 10, 6
- Propanoate metabolism: 10, 11
- Histidine metabolism: 10, 12
- Tyrosine metabolism: 9, 9
- Butanoate metabolism: 9, 15
- Phenylalanine metabolism: 9, 8
- Thiamine metabolism: 9, 11
- Riboflavin metabolism: 9, 5
- Vitamin B6 metabolism: 9, 6
- Galactose metabolism: 8, 9
- Biosynthesis of unsaturated fatty acids: 8, 10
- Sulfur metabolism: 8, 9
- D-Glutamine and D-glutamate metabolism: 7, 9
- Selenocompound metabolism: 7, 7
- Chlorocyclohexane and chlorobenzene degradation: 6, 2
- Streptomycin biosynthesis: 6, 12
- Lipoic acid metabolism: 6, 4
- Cyanoamino acid metabolism: 5, 6
- C5-Branched dibasic acid metabolism: 5, 8
- beta-Alanine metabolism: 5, 4
- Lipopolysaccharide biosynthesis: 5, 6
- Inositol phosphate metabolism: 4, 3
- Taurine and hypotaurine metabolism: 4, 7
- Tropane, piperidine and pyridine alkaloid biosynthesis: 4, 4
- Phosphonate and phosphinate metabolism: 4, 8
- Polyketide sugar unit biosynthesis: 4, 7
- Nitrotoluene degradation: 4, 3
- Sesquiterpenoid and triterpenoid biosynthesis: 4, 2
- Isoquinoline alkaloid biosynthesis: 3, 4
- Chloroalkane and chloroalkene degradation: 3, 6
- Aminobenzoate degradation: 3, 7
- Glucosinolate biosynthesis: 3, 2
- Pentose and glucuronate interconversions: 2, 2
- Fatty acid degradation: 2, 4
- Penicillin and cephalosporin biosynthesis: 2, 2
- Styrene degradation: 2, 1
- Benzoate degradation: 2, 2
- Dioxin degradation: 2, 2
- Xylene degradation: 2, 2
- Fluorobenzoate degradation: 2, 2
- Tryptophan metabolism: 2, 2
- D-Alanine metabolism: 2, 2
- Toluene degradation: 2, 2
- Naphthalene degradation: 2, 3
- Steroid biosynthesis: 2, 1
- Retinol metabolism: 2, 2
- Ascorbate and aldarate metabolism: 1, 1
- Biosynthesis of siderophore group nonribosomal peptides: 1, 1
- Atrazine degradation: 1, 3
- Novobiocin biosynthesis: 1, 3
- Benzoxazinoid biosynthesis: 1, 1
- Butirosin and neomycin biosynthesis: 1, 3
- Biosynthesis of vancomycin group antibiotics: 1, 2
- Tetracycline biosynthesis: 1, 4
- Aflatoxin biosynthesis: 1, 4
- Fatty acid elongation: 1, 1
- Arachidonic acid metabolism: 1, 1
- Zeatin biosynthesis: 1, 1
- N-Glycan biosynthesis: 1, 2
- Biosynthesis of ansamycins: 1, 2

Biomass reaction BIOMASS_REACTION: glycine + L-tyrosine zwitterion + L-aspartate(1-) + L-lysinium(1+) + L-threonine zwitterion + L-isoleucine zwitterion + L-leucine zwitterion + L-valine zwitterion + L-argininium(1+) + L-asparagine zwitterion + glutamate(1-) + L-glutamine zwitterion + L-proline + L-histidine zwitterion + L-alanine zwitterion + L-serine + L-cysteine zwitterion + L-methionine zwitterion + L-phenylalanine + L-tryptophan zwitterion + AMP + GMP(3-) + CMP + UMP(2-) + dAMP + dGMP(2-) + dCMP(2-) + dTMP + glycogen + ATP => ADP + phosphate + biomass